A KEGG organism pathway
Organism: Bdellovibrio sp. KM01 (Prokaryotes > Bacteria > Bdellovibrionota > Bdellovibrio)
The steps and any description are KEGG's general ones. This genome's genes are matched to them by orthology.

[Interactions and regulation (reference wiring, genes placed by orthology)]
Key: -> activation, -| inhibition, => induced expression, =| repressed expression, --- binding, -+- dissociation, ..> indirect effect, -/- lost interaction, ... state change.
HW988_14820 [acrA] --- HW988_14825 [acrB]
the complex of HW988_14820 [acrA] + HW988_14825 [acrB] --- HW988_06330 [tolC]
lpxA -> KDO2-lipid A

[Genes]
HW988_05305: trypsin-like peptidase domain-containing protein [K04771; EC 3.4.21.107]
HW988_00815: peptidylprolyl isomerase [K03767; EC 5.2.1.8]
HW988_14820: efflux RND transporter periplasmic adaptor subunit [K03585]
HW988_14825: multidrug efflux RND transporter permease subunit [K18138]
HW988_06330: TolC family protein [K12340]
lpxA (HW988_07340): acyl-ACP--UDP-N-acetylglucosamine O-acyltransferase [K00677; EC 2.3.1.129]

The pathway described above: Cationic antimicrobial peptide (CAMP) resistance - Bdellovibrio sp. KM01
KEGG pathway bdk01503
Class: Human Diseases > Drug resistance: antimicrobial

Cationic antimicrobial peptides (CAMPs) play an important role in host defense against microbial infection and are key components of the innate immune response. These are found among all classes of life ranging from prokaryotes to humans. In addition to the natural peptides, thousands of synthetic variants have been produced. CAMPs weaken the integrity of the bacterial inner and outer membranes and subsequently kill bacterial cells. On the other hand, bacteria have developed a number of mechanisms against CAMPs. These resistance mechanisms include decreased affinity to CAMPs by substitution of anionic cell surface constituents with cationic molecules; biosynthesis and crosslinking of cell envelope components; external trapping mechanisms that bind or neutralize the CAMPs by direct secretion of proteins, or the release of CAMPs binding molecules from the host cell surface; membrane efflux pumps; and production of peptidases.
